Cardiolipin Biosynthesis CL(13:0/a-13:0/i-20:0/25:0) (SMP0270809, PW272603)

Organism: Mus musculus
Category: Metabolite Pathway / Metabolic
Propagated by homology from PW198113

Description:
Cardiolipin (CL) is an important component of the inner mitochondrial membrane where it constitutes about 20% of the total lipid composition. It is essential for the optimal function of numerous enzymes that are involved in mitochondrial energy metabolism (Wikipedia). Cardiolipin biosynthesis occurs mainly in the mitochondria, but there also exists an alternative synthesis route for CDP-diacylglycerol that takes place in the endoplasmic reticulum. This second route may supplement this pathway. All membrane-localized enzymes are coloured dark green in the image. First, dihydroxyacetone phosphate (or glycerone phosphate) from glycolysis is used by the cytosolic enzyme glycerol-3-phosphate dehydrogenase [NAD(+)] to synthesize sn-glycerol 3-phosphate. Second, the mitochondrial outer membrane enzyme glycerol-3-phosphate acyltransferase esterifies an acyl-group to the sn-1 position of sn-glycerol 3-phosphate to form 1-acyl-sn-glycerol 3-phosphate (lysophosphatidic acid or LPA). Third, the enzyme 1-acyl-sn-glycerol-3-phosphate acyltransferase converts LPA into phosphatidic acid (PA or 1,2-diacyl-sn-glycerol 3-phosphate) by esterifying an acyl-group to the sn-2 position of the glycerol backbone. PA is then transferred to the inner mitochondrial membrane to continue cardiolipin synthesis. Fourth, magnesium-dependent phosphatidate cytidylyltransferase catalyzes the conversion of PA into CDP-diacylglycerol. Fifth, CDP-diacylglycerol--glycerol-3-phosphate 3-phosphatidyltransferase synthesizes phosphatidylglycerophosphate (PGP). Sixth, phosphatidylglycerophosphatase and protein-tyrosine phosphatase dephosphorylates PGP to form phosphatidylglycerol (PG). Last, cardiolipin synthase catalyzes the synthesis of cardiolipin by transferring a phosphatidyl group from a second CDP-diacylglycerol to PG. It requires a divalent metal cation cofactor.

References:
PMID 3027100, PMID 3755721, PMID 3015943, PMID 1721057, PMID 16682971, PMID 16141072